Pathway: Nitrogen metabolism - Shewanella baltica OS117
KEGG pathway sbs00910
Organism: Shewanella baltica OS117 (Prokaryotes > Bacteria > other Gammaproteobacteria > Shewanella)
Projected from a reference pathway through KEGG orthologs, so not all of it need apply to this organism.
Only part of this genome's gene assignments is listed here.
Class: Metabolism > Energy metabolism

The biological process of the nitrogen cycle is a complex interplay among different microorganisms catalyzing different reactions, where nitrogen is found in various oxidation states ranging from +5 in nitrate to -3 in ammonia. The core nitrogen cycle involves four reduction pathways and two oxidation pathways. Nitrogen fixation is the process of reducing atmospheric molecular nitrogen to ammonia, a biologically useful reduced form incorporated into amino acids and other vital compounds. The ability of fixing atmospheric nitrogen by the nitrogenase enzyme complex is present in restricted prokaryotes (diazotrophs). The other reduction pathways are assimilatory nitrate reduction and dissimilatory nitrate reduction both for conversion to ammonia, and denitrification. Denitrification is a respiration in which nitrate or nitrite is reduced as a terminal electron acceptor under low oxygen or anoxic conditions, producing gaseous nitrogen compounds (N2, NO and N2O) to the atmosphere. The two oxidation pathways are nitrification and anaerobic ammonium oxidation (anammox). Nitrification is the oxidation of ammonia (NH3) with oxygen into nitrite followed by the oxidation of nitrite into nitrate. The first step is performed by ammonia-oxidizing microorganisms (e.g., Nitrosomonas and Nitrosococcus) and the second step by nitrite-oxidizing microorganisms (e.g., Nitrobacter). Anammox is a biochemical process of oxidizing ammonium (NH4+) into dinitrogen gas (N2) using nitrite as an electron acceptor. It occurs in the anammoxosome, a membrane bound compartment inside the cytoplasm, of anammox bacteria (e.g., Planctomycetes).

## Reactions
Nitrate <=> Nitrite. Nitrite + Acceptor + H2O <=> Nitrate + Reduced acceptor (R00798, EC 1.7.99.-). Catalysed by nitrate reductase (cytochrome): Sbal117_2029, Sbal117_3653.
Nitrate => Nitrite. 2 Ferrocytochrome + Nitrate <=> 2 Ferricytochrome + Nitrite + H2O (R03071, EC 1.9.6.1). Catalysed by nitrate reductase (cytochrome): Sbal117_2029, Sbal117_3653.
Nitrite => Ammonia. Ammonia + 2 H2O + 6 Ferricytochrome c <=> Nitrite + 6 Ferrocytochrome c + 6 H+ (R05712, EC 1.7.2.2). Catalysed by nitrite reductase (cytochrome c-552): Sbal117_0718.
Ammonia => L-Glutamine. ATP + L-Glutamate + Ammonia <=> ADP + Orthophosphate + L-Glutamine (R00253, EC 6.3.1.2). Catalysed by glutamine synthetase: Sbal117_0409, Sbal117_1209, Sbal117_2356.
L-Glutamate <=> Ammonia. L-Glutamate + NAD+ + H2O <=> 2-Oxoglutarate + Ammonia + NADH + H+ (R00243, EC 1.4.1.2). Catalysed by glutamate dehydrogenase: Sbal117_2576.
L-Glutamate <=> Ammonia. L-Glutamate + NADP+ + H2O <=> 2-Oxoglutarate + Ammonia + NADPH + H+ (R00248, EC 1.4.1.13). Catalysed by glutamate synthase (NADPH) large chain: Sbal117_1279; glutamate synthase (NADPH) small chain: Sbal117_1278.
L-Glutamine => L-Glutamate. 2 L-Glutamate + NADP+ <=> L-Glutamine + 2-Oxoglutarate + NADPH + H+ (R00114, EC 1.4.1.13). Catalysed by glutamate synthase (NADPH) large chain: Sbal117_1279; glutamate synthase (NADPH) small chain: Sbal117_1278.
CO2 => HCO3-. HCO3- + H+ <=> CO2 + H2O (R10092, EC 4.2.1.1). Catalysed by carbonic anhydrase: Sbal117_2504.
Hydroxylamine => Ammonia. Ammonia + NAD+ + H2O <=> Hydroxylamine + NADH + H+ (R00143, EC 1.7.99.1). Catalysed by hydroxylamine reductase: Sbal117_1317.
2-Nitropropane => Nitrite. Ethylnitronate + Oxygen + Reduced FMN <=> Acetaldehyde + Nitrite + FMN + H2O (R00025, EC 1.13.12.16). Catalysed by nitronate monooxygenase: Sbal117_0549.
